One subsystem of model1 (rafaefarrukh/BSc_Thesis), a genome-scale metabolic model of an organism or community that the file does not name: 20 reactions and 18 genes.
The model file names no subsystems; reactions are grouped by the subsystem or pathway that their identifiers have in BiGG, VMH, KEGG or MetaCyc, so a group may be only a fragment of its pathway.

- 2 Isobutyryl-CoA + O2 -> 2 2-Methylprop-2-enoyl-CoA + 2 H2O in the cytosol. Acyl CoA dehydrogenase  isobutyryl CoA (EC 1.3.99.2), encoded by MPDKNC_00492 or MPDKNC_02960 or MPDKNC_03512.
- (R)-2,3-Dihydroxy-3-methylbutanoate -> 3-Methyl-2-oxobutanoate + H2O in the cytosol. Dihydroxy-acid dehydratase (2,3-dihydroxy-3-methylbutanoate) (EC 4.2.1.9), encoded by MPDKNC_00552.
- 3-Methyl-2-oxobutanoate + Acetyl-CoA + H2O -> 3-Carboxy-3-hydroxy-4-methylpentanoate + CoA + H+ in the cytosol. 2-isopropylmalate synthase (EC 2.3.3.13), encoded by MPDKNC_00556.
- 2-Isopropylmaleate + H2O <-> 3-Carboxy-3-hydroxy-4-methylpentanoate in the cytosol. 2-isopropylmalate hydratase (EC 4.2.1.33), encoded by MPDKNC_00558 or (MPDKNC_00559 and MPDKNC_00558).
- H2O + NAD+ + L-Valine <-> 3-Methyl-2-oxobutanoate + H+ + NADH + Ammonium in the cytosol. Valine dehydrogenase (EC 1.4.1.23, 1.4.1.9), encoded by MPDKNC_02835.
- 2-Oxoglutarate + L-Valine <-> 3-Methyl-2-oxobutanoate + L-Glutamate in the cytosol. Valine transaminase (EC 2.6.1.42, 2.6.1.6), encoded by MPDKNC_00551 or MPDKNC_01927.
- 3-Methyl-2-oxobutanoate + L-Alanine <-> Pyruvate + L-Valine in the cytosol. Valine-pyruvate aminotransferase (EC 2.6.1.66), encoded by MPDKNC_01128.
- 2-Oxobutanoate + H+ + Pyruvate -> (S)-2-Aceto-2-hydroxybutanoate + CO2 in the cytosol. 2-aceto-2-hydroxybutanoate synthase (EC 2.2.1.6), encoded by MPDKNC_00553 and MPDKNC_00554.
- (S)-2-Aceto-2-hydroxybutanoate + H+ + NADPH <-> (R)-2,3-Dihydroxy-3-methylpentanoate + NADP+ in the cytosol. Ketol-acid reductoisomerase (2-Acetolactate) (EC 1.1.1.86), encoded by MPDKNC_00555.
- (R)-2,3-Dihydroxy-3-methylpentanoate -> (S)-3-Methyl-2-oxopentanoate + H2O in the cytosol. Dihydroxy-acid dehydratase (2,3-dihydroxy-3-methylpentanoate) (EC 4.2.1.9), encoded by MPDKNC_00552.
- 2-Oxoglutarate + L-Isoleucine <-> (S)-3-Methyl-2-oxopentanoate + L-Glutamate in the cytosol. Isoleucine transaminase (EC 2.6.1.42), encoded by MPDKNC_00551.
- 2-Oxoglutarate + L-Leucine <-> 4-Methyl-2-oxopentanoate + L-Glutamate in the cytosol. Leucine transaminase (EC 2.6.1.42, 2.6.1.6, 2.6.1.67), encoded by MPDKNC_00551.
- H2O + L-Leucine + NAD+ <-> 4-Methyl-2-oxopentanoate + H+ + NADH + Ammonium in the cytosol. L leucine dehydrogenase (EC 1.4.1.9), encoded by MPDKNC_02835.
- H+ + 2 Pyruvate -> (S)-2-Acetolactate + CO2 in the cytosol. Acetolactate synthase (EC 2.2.1.6), encoded by MPDKNC_00553 and MPDKNC_00554.
- (R)-2,3-Dihydroxy-3-methylbutanoate + NADP+ <-> (S)-2-Acetolactate + H+ + NADPH in the cytosol. Ketol-acid reductoisomerase (2,3-dihydroxy-3-methylbutanoate) (EC 1.1.1.383, 1.1.1.86), encoded by MPDKNC_00555.
- 3-Carboxy-2-hydroxy-4-methylpentanoate + NAD+ -> 3-Carboxy-4-methyl-2-oxopentanoate + H+ + NADH in the cytosol. 3-isopropylmalate dehydrogenase (EC 1.1.1.85), encoded by MPDKNC_00557.
- 3-Carboxy-4-methyl-2-oxopentanoate + H+ -> 4-Methyl-2-oxopentanoate + CO2 in the cytosol. 2-Oxo-4-methyl-3-carboxypentanoate decarboxylation (EC 1.1.1.85), encoded by MPDKNC_00557 (can also be spontaneous).
- 3-Carboxy-2-hydroxy-4-methylpentanoate <-> 2-Isopropylmaleate + H2O in the cytosol. 3-isopropylmalate dehydratase (EC 4.2.1.33), encoded by MPDKNC_00558 or (MPDKNC_00559 and MPDKNC_00558).
- 2-Methyl-3-oxopropanoate + CoA + NAD+ -> CO2 + NADH + Propanoyl-CoA in the cytosol. Methylmalonate semialdehyde dehydrogenase (EC 1.2.1.27), encoded by MPDKNC_00279.
- L-Threonine -> 2-Oxobutanoate + Ammonium in the cytosol. L-threonine deaminase (EC 4.3.1.19), encoded by MPDKNC_00560 or MPDKNC_02423.

Subsystem: Valine, leucine, and isoleucine metabolism